One subsystem of 376_genome (pavan-kumar-s/community_modelling), a genome-scale metabolic model of an organism or community that the file does not name: 3 reactions and 1 gene.

- UDP-glucose + D-glucose-6-phosphate <=> UDP + Trehalose 6-phosphate in the cytosol. UDPglucose:D-glucose-6-phosphate 1-alpha-D-glucosyltransferase (EC 2.4.1.15), encoded by NODE_1_1453998_1452637. MetaNetX MNXR104927.
- UDP-glucose + beta-D-Glucose 6-phosphate <=> UDP + Trehalose 6-phosphate in the cytosol. UDP-glucose:D-glucose-6-phosphate 1-alpha-D-glucosyltransferase (EC 2.4.1.15), encoded by NODE_1_1453998_1452637.
- UDP-glucose + 6-O-phosphonato-alpha-D-glucopyranose <=> UDP + Trehalose 6-phosphate in the cytosol. UDPglucose:D-glucose-6-phosphate 1-alpha-D-glucosyltransferase (EC 2.4.1.15), encoded by NODE_1_1453998_1452637.

Subsystem: trehalose biosynthesis I